Bordetella_SEED_model (cristalzucsd/Achromobacter_xylosoxidans): Galactose metabolism
Organism: Achromobacter
5 reactions and 12 genes.
The model file names no subsystems; reactions are grouped by the subsystem or pathway that their identifiers have in BiGG, VMH, KEGG or MetaCyc, so a group may be only a fragment of its pathway.

1. D Galactonate hydro lyase, EC 4.2.1.6
   D-Galactonate => H2O + 2-Dehydro-3-deoxy-D-galactonate  (cytosol_0)
   Genes: fig or 222.273.peg.5493 or fig or 222.273.peg.5493
   Note: PROTEIN_ASSOCIATION:(fig|222.273.peg.5493 or fig|222.273.peg.5493)

2. ATP 2 dehydro 3 deoxy galactonokinase, EC 2.7.1.178, 2.7.1.58
   ATP + 2-Dehydro-3-deoxy-D-galactonate <=> H+ + ADP + 2-Dehydro-3-deoxy-D-galactonate 6-phosphate  (cytosol_0)
   Genes: fig or 222.273.peg.5491
   Note: PROTEIN_ASSOCIATION:fig|222.273.peg.5491

3. 2 dehydro 3 deoxy D galactonate 6 phosphate D glyceraldehyde 3 phosphate lyase pyruvate forming, EC 4.1.2.21, 4.1.2.55
   2-Dehydro-3-deoxy-D-galactonate 6-phosphate <=> Pyruvate + Glyceraldehyde3-phosphate  (cytosol_0)
   Genes: fig or 222.273.peg.5492 or fig or 222.273.peg.412
   Note: PROTEIN_ASSOCIATION:(fig|222.273.peg.5492 or fig|222.273.peg.412)

4. D tagatose 1 6 bisphosphate D glyceraldehyde 3 phosphate lyase glycerone phosphate forming, EC 4.1.2.40
   D-Tagatose 1,6-biphosphate <=> Glycerone-phosphate + Glyceraldehyde3-phosphate  (cytosol_0)
   Genes: fig or 222.273.peg.4835
   Note: PROTEIN_ASSOCIATION:fig|222.273.peg.4835

5. UDP glucose 4 epimerase, EC 5.1.3.2
   UDP-glucose <=> UDP-galactose  (cytosol_0)
   Genes: fig or 222.273.peg.5479 or fig or 222.273.peg.3005 or fig or 222.273.peg.5905 or fig or 222.273.peg.5340 or fig or 222.273.peg.4670 or fig or 222.273.peg.4341
   Note: PROTEIN_ASSOCIATION:(fig|222.273.peg.5479 or fig|222.273.peg.3005 or fig|222.273.peg.5905 or fig|222.273.peg.5340 or fig|222.273.peg.4670 or fig|222.273.peg.4341)

Genes: fig, 222.273.peg.5493, 222.273.peg.5479, 222.273.peg.3005, 222.273.peg.5905, 222.273.peg.5340, 222.273.peg.4670, 222.273.peg.4341, 222.273.peg.5491, 222.273.peg.4835, 222.273.peg.5492, 222.273.peg.412